Tetracycline biosynthesis in Chlamydia trachomatis L2/25667R
Subsystem of Path2Models BMID000000142143, a genome-scale metabolic model of Chlamydia trachomatis L2/25667R. It holds 1 reaction and 4 genes.
The model assigns no subsystems; reactions are grouped by the KEGG pathway of their KEGG reaction, so a group may be only a fragment of its pathway. Arrows are two-way because the pipeline did not curate directions.

reaction | equation | compartment | EC | gene rule | PMID
MNXR358_i: Acetyl-CoA:carbon-dioxide ligase (ADP-forming) | H(+) + malonyl-CoA(5-) + ADP + phosphate <=> acetyl-CoA(4-) + ATP + bicarbonate | intracellular | 6.4.1.2 | L225667R_00125 or L225667R_00126 or L225667R_00271 or L225667R_00299 | -

Genes: L225667R_00125, L225667R_00126, L225667R_00271, L225667R_00299